Folate biosynthesis in an organism or community that the file does not name
Subsystem of SRR9274945.asm1 (Gibbons-Lab/2021_microbiome_course_data), a genome-scale metabolic model of an organism or community that the file does not name. It holds 5 reactions and 3 genes.
The model file names no subsystems; reactions are grouped by the subsystem or pathway that their identifiers have in BiGG, VMH, KEGG or MetaCyc, so a group may be only a fragment of its pathway.

reaction | equation | compartment | EC | gene rule | PMID
Dihydrofolate:NAD+ oxidoreductase | Folate + H+ + NADH => 7,8-Dihydrofolate + NAD+ | cytosol | 1.5.1.3 | k141_16_282 | -
Dihydroneopterin aldolase | Dihydroneopterin => 2 Amino 4 hydroxy 6 hydroxymethyl 7 8 dihydropteridine + Glycolaldehyde | cytosol | - | k141_16_268 | -
Dihydropteroate synthase | 2 Amino 4 hydroxy 6 hydroxymethyl 7 8 dihydropteridine + 4-Aminobenzoate => Dihydropteroate + H2O | cytosol | - | k141_16_269 | -
5,6,7,8-Tetrahydrofolate:NAD+ oxidoreductase | Folate + 2 H+ + 2 NADH => 2 NAD+ + 5,6,7,8-Tetrahydrofolate | cytosol | 1.5.1.3 | k141_16_282 | -
5,6,7,8-Tetrahydrofolate:NADP+ oxidoreductase | Folate + 2 H+ + 2 NADPH => 2 NADP+ + 5,6,7,8-Tetrahydrofolate | cytosol | 1.5.1.3 | k141_16_282 | -